Lysine degradation in Nocardia cyriacigeorgica GUH-2
Subsystem of KBase model GCF_000284035.1, a genome-scale metabolic model of Nocardia cyriacigeorgica GUH-2. It holds 3 reactions and 22 genes.
The model file names no subsystems; reactions are grouped by the subsystem or pathway that their identifiers have in BiGG, VMH, KEGG or MetaCyc, so a group may be only a fragment of its pathway.

- L-Lysine + H+ -> CO2 + Cadaverine in the cytosol. L-lysine carboxy-lyase (cadaverine-forming) (EC 4.1.1.18), encoded by NOCYR_RS11060.
- 2-Oxo-6-aminocaproate -> H2O + H+ + delta1-Piperideine-2-carboxylate in the cytosol. 6-Amino-2-oxohexanoate cyclation, no gene assigned.
- NADH + H+ + Crotonyl-CoA -> NAD + Butyryl-CoA in the cytosol. Butanoyl-CoA:(acceptor) 2,3-oxidoreductase (EC 1.3.1.44, 1.3.8.1), encoded by NOCYR_RS12845 and NOCYR_RS02585 and NOCYR_RS02590 and NOCYR_RS13230 and NOCYR_RS25855 and NOCYR_RS27440 and NOCYR_RS02290 and NOCYR_RS02335 and NOCYR_RS05385 and NOCYR_RS18620 and NOCYR_RS14905 and NOCYR_RS02330 and NOCYR_RS02580 and NOCYR_RS25725 and NOCYR_RS23145 and NOCYR_RS12850 and NOCYR_RS02750 and NOCYR_RS18490 and NOCYR_RS26360 and NOCYR_RS14995 and NOCYR_RS04990.